One subsystem of AGORA2 Escherichia coli DEC3D, a genome-scale metabolic model of Escherichia coli DEC3D, version 2.01: 11 reactions and 20 genes.

1. S-Alkyl-L-cysteine S-oxide alkyl-sulfenate-lyase
   S-Alkyl-L-cysteine S-oxide ⇌ 2-aminoacrylic acid + Alkyl sulfenate  (cytosol)
   Genes: BC43_RS07385 or WP_001302355.1

2. thiol-containing-reductant:hydroperoxide oxidoreductase
   2 Aryl thiol + Hydroperoxide ⇌ H2O + alcohol + Oxidized thiol-containing reductant (R-S-S-R)  (cytosol)
   Genes: WP_001068682.1 or WP_000152320.1

3. S-Methyl-3-phospho-1-thio-D-glycerate phosphohydrolase
   H2O + S-Methyl-3-phospho-1-thio-D-glycerate ⇌ H+ + S-Methyl-1-thio-D-glycerate + phosphate  (cytosol)
   Genes: WP_000032691.1 or BC43_RS05615

4. Sulfoacetaldehyde acetyltransferase, EC 2.3.3.15
   phosphate + Sulfoacetaldehyde → Acetyl phosphate + H+ + Sulfite  (cytosol)
   Genes: BC43_RS22780 or WP_001285914.1

5. sulfite reductase (NADPH2), EC 1.8.1.2
   5 H+ + 3 NADPH + Sulfite → 3 H2O + Hydrogen sulfide + 3 NADP+  (cytosol)
   Genes: 868146.3.3646_14.peg or 868146.3.3647_15.peg

6. Thiosulfate Sulfurtransferase, EC 2.8.1.1
   hydrogen cyanide + thiosulfate(2-) ⇌ H+ + Sulfite + thiocyanate  (cytosol)
   Genes: BC43_RS05420

7. Sulfate adenyltransferase, EC 2.7.7.4
   ATP + GTP + H2O + sulfate → 5-adenylyl sulfate(2-) + GDP + phosphate + Diphosphate  (cytosol)
   Genes: BC43_RS08705 and (WP_000372111.1 or BC43_RS08700)

8. Taurine dioxygenase, EC 1.14.11.17
   2-Oxoglutarate + O2 + Taurine → Aminoacetaldehyde + CO2 + H+ + Sulfite + Succinate  (cytosol)
   Genes: BC43_RS22600

9. FMN-dependent monooxygenase taurine
   Reduced FMN + O2 + Taurine → Aminoacetaldehyde + FMN + H2O + H+ + Sulfite  (cytosol)
   Genes: WP_000055981.1 or BC43_RS19830

10. AMP,sulfite:thioredoxin-disulfide oxidoreductase(adenosine-5-phosphosulfate-forming), EC 1.8.4.10
   H2O + Phosphoadenosine phosphosulfate + Reduced thioredoxin → AMP + 2 H+ + phosphate + Sulfite + Oxidized thioredoxin  (cytosol)
   Genes: unknown gene and BC43_RS08650

11. Thioredoxin reductase (EC 1.8.1.9)
   H+ + NADPH + Oxidized thioredoxin ⇌ NADP+ + Reduced thioredoxin  (cytosol)
   Genes: WP_000537418.1 or BC43_RS20050

Genes: BC43_RS07385, WP_001302355.1, WP_001068682.1, WP_000152320.1, WP_000032691.1, BC43_RS05615, BC43_RS08650, BC43_RS22780, WP_001285914.1, BC43_RS08705, WP_000372111.1, BC43_RS08700, 868146.3.3646_14.peg, 868146.3.3647_15.peg, BC43_RS22600, WP_000055981.1, BC43_RS19830, BC43_RS05420, WP_000537418.1, BC43_RS20050

Subsystem: Sulfur metabolism